Steroid hormone biosynthesis in an organism or community that the file does not name
Subsystem of S1_minglc_871_04-11-2021 (andreas-wagner-uzh/community-assembly-2022), a genome-scale metabolic model of an organism or community that the file does not name. It holds 5 reactions.
The model file names no subsystems; reactions are grouped by the subsystem or pathway that their identifiers have in BiGG, VMH, KEGG or MetaCyc, so a group may be only a fragment of its pathway.

reaction | equation | compartment | EC | gene rule | PMID
Testosterone:NAD+ oxidoreductase | NAD + Testosterone ⇌ NADH + H+ + Androstenedione | cytosol | - | - | -
17alpha-Hydroxypregnenolone:NAD+ 3-oxidoreductase | NAD + 17alpha-Hydroxypregnenolone ⇌ NADH + H+ + 17alpha-Hydroxyprogesterone | cytosol | - | - | -
3beta-Hydroxyandrost-5-en-17-one 3-sulfate sulfohydrolase | H2O + Dehydroepiandrosterone sulfate → Sulfate + DHA | cytosol | - | - | -
3'-Phosphoadenylylsulfate:estrone 3-sulfotransferase | 3-phosphoadenylylsulfate + Estrone → Adenosine 3-5-bisphosphate + Estrone 3-sulfate | cytosol | - | - | -
Estrone 3-sulfate sulfohydrolase | H2O + Estrone 3-sulfate → Sulfate + Estrone | cytosol | - | - | -